One subsystem of 1307444.5 (emmamglass/Bacterial_Pathogens_GENRE_Database), a genome-scale metabolic model of Fusobacterium hwasookii ChDC F300: 3 reactions and 5 genes.
The model file names no subsystems; reactions are grouped by the subsystem or pathway that their identifiers have in BiGG, VMH, KEGG or MetaCyc, so a group may be only a fragment of its pathway.
Gene identifiers with a prefix, such as pam:PANA_1376, appear to be sequence matches in KEGG and can belong to other species.

1. alkanesulfonate, reduced-FMN:oxygen oxidoreductase, EC 1.14.14.5
   Alkanesulfonate + O2 + FMNH2 <-> RCHO + H2O + FMN + Sulfite  (cytosol)
   Genes: pam:PANA_1376 or ter:Tery_3252

2. Sulfite Reductase (Ferredoxin), EC 1.8.7.1
   6 H+ + Sulfite + 6 Reducedferredoxin <-> 3 H2O + H2S + 6 Oxidizedferredoxin  (cytosol)
   Genes: fhw:RN87_08145

3. 3'-Phospho-5'-Adenylyl Sulfate 3'-Phosphohydrolase, EC 3.1.3.7
   H2O + 3-phosphoadenylylsulfate -> Phosphate + APS  (cytosol)
   Genes: fhw:RN87_07995 or pdf:CD630DERM_13110

Genes: pam:PANA_1376, ter:Tery_3252, fhw:RN87_07995, pdf:CD630DERM_13110, fhw:RN87_08145

Subsystem: Sulfur metabolism